A KEGG organism pathway
Organism: Streptomyces sp. CMC78 (Prokaryotes > Bacteria > Actinomycetota > Streptomyces)
Projected from a reference pathway through KEGG orthologs, so not all of it need apply to this organism.
Only part of this genome's gene assignments is listed here.

Genes
ligA_1 (SCMC78_08530): DNA ligase (NAD+) [K01972; EC 6.5.1.2]
ligA_2 (SCMC78_18130): DNA ligase (NAD+) [K01972; EC 6.5.1.2]
polA (SCMC78_57930): DNA polymerase I [K02335; EC 2.7.7.7]
SCMC78_21590: ATP-dependent DNA helicase [K03657; EC 5.6.2.4]
uvrB (SCMC78_58250): excinuclease ABC subunit B [K03702]
mfd (SCMC78_45520): transcription-repair coupling factor (superfamily II helicase) [K03723; EC 5.6.2.4]

The pathway described above: Nucleotide excision repair - Streptomyces sp. CMC78
KEGG pathway stcm03420
Class: Genetic Information Processing > Replication and repair
